Biosynthesis of cofactors - Mycobacterium marseillense (part 2 of 2)
KEGG pathway mmal01240
Organism: Mycobacterium marseillense (Prokaryotes > Bacteria > Actinomycetota > Mycobacterium)
Derived from the reference map by orthology, which does not show that the pathway is active here.

Menaquinone biosynthesis, chorismate (+ polyprenyl-PP) => menaquinol (module M00116, partly present)
9) Demethylmenaquinol => Menaquinol. Demethylmenaquinol + S-Adenosyl-L-methionine <=> Menaquinol + S-Adenosyl-L-homocysteine (R09736, EC 2.1.1.163). Catalysed by demethylmenaquinone methyltransferase / 2-methoxy-6-polyprenyl-1,4-benzoquinol methylase: CKJ54_21285.

Tetrahydrofolate biosynthesis, mediated by ribA and trpF, GTP => THF (module M00840, partly present)
1) GTP => 2,5-Diamino-6-(5-phospho-D-ribosylamino)pyrimidin-4(3H)-one. Reaction R00425 (CKJ54_14945), as in step 1 of module M00125.
2) 2,5-Diamino-6-(5-phospho-D-ribosylamino)pyrimidin-4(3H)-one => Dihydroneopterin phosphate. Reaction R11072. No gene is listed for this step.
3) Dihydroneopterin phosphate => 7,8-Dihydroneopterin. Reaction R04621. No gene is listed for this step.
4) 7,8-Dihydroneopterin => 6-(Hydroxymethyl)-7,8-dihydropterin. 7,8-Dihydroneopterin <=> Glycolaldehyde + 6-(Hydroxymethyl)-7,8-dihydropterin (R03504, EC 4.1.2.25). Catalysed by 7,8-dihydroneopterin aldolase/epimerase/oxygenase: folB (CKJ54_02210).
5) 6-(Hydroxymethyl)-7,8-dihydropterin => 6-Hydroxymethyl-7,8-dihydropterin diphosphate. ATP + 6-(Hydroxymethyl)-7,8-dihydropterin <=> AMP + 6-Hydroxymethyl-7,8-dihydropterin diphosphate (R03503, EC 2.7.6.3). Catalysed by 2-amino-4-hydroxy-6-hydroxymethyldihydropteridine diphosphokinase: folK (CKJ54_02215).
6) From the product of step 4: 6-(Hydroxymethyl)-7,8-dihydropterin => Dihydropteroate. 6-(Hydroxymethyl)-7,8-dihydropterin + 4-Aminobenzoate <=> Dihydropteroate + H2O (R03066, EC 2.5.1.15). Catalysed by dihydropteroate synthase: folP (CKJ54_02205), folP (CKJ54_06130).
7) From the product of step 5: 6-Hydroxymethyl-7,8-dihydropterin diphosphate => Dihydropteroate. 6-Hydroxymethyl-7,8-dihydropterin diphosphate + 4-Aminobenzoate <=> Diphosphate + Dihydropteroate (R03067, EC 2.5.1.15). Catalysed by dihydropteroate synthase: folP.
8) Dihydropteroate => Dihydrofolate. ATP + Dihydropteroate + L-Glutamate <=> ADP + Orthophosphate + Dihydrofolate (R02237, EC 6.3.2.12, 6.3.2.17). Catalysed by dihydrofolate synthase / folylpolyglutamate synthase: CKJ54_07665.
9) Dihydrofolate <=> Tetrahydrofolate. Tetrahydrofolate + NAD+ <=> Dihydrofolate + NADH + H+ (R00936, EC 1.5.1.3). Catalysed by dihydrofolate reductase: CKJ54_16285. Alternatively: Tetrahydrofolate + NADP+ <=> Dihydrofolate + NADPH + H+ (R00939, EC 1.5.1.3). Catalysed by dihydrofolate reductase: CKJ54_16285.

De novo pyrimidine biosynthesis, glutamine (+ PRPP) => UMP (module M00051, partly present)
1) L-Glutamine => Carbamoyl phosphate. 2 ATP + L-Glutamine + HCO3- + H2O <=> 2 ADP + Orthophosphate + L-Glutamate + Carbamoyl phosphate (R00575, EC 6.3.5.5). Catalysed by carbamoyl-phosphate synthase large subunit: carB (CKJ54_15055); carbamoyl-phosphate synthase small subunit: CKJ54_15060.
2) Carbamoyl phosphate => N-Carbamoyl-L-aspartate. Carbamoyl phosphate + L-Aspartate <=> Orthophosphate + N-Carbamoyl-L-aspartate (R01397, EC 2.1.3.2). Catalysed by aspartate carbamoyltransferase catalytic subunit: CKJ54_15075.
3) N-Carbamoyl-L-aspartate => (S)-Dihydroorotate. (S)-Dihydroorotate + H2O <=> N-Carbamoyl-L-aspartate (R01993, EC 3.5.2.3). Catalysed by dihydroorotase: pyrC (CKJ54_15070).
4) (S)-Dihydroorotate => Orotate. (S)-Dihydroorotate + Quinone <=> Orotate + Hydroquinone (R01868, EC 1.3.5.2). Catalysed by dihydroorotate dehydrogenase: CKJ54_10645.
5) Orotate + 5-Phospho-alpha-D-ribose 1-diphosphate => Orotidine 5'-phosphate. Orotidine 5'-phosphate + Diphosphate <=> Orotate + 5-Phospho-alpha-D-ribose 1-diphosphate (R01870, EC 2.4.2.10). Catalysed by orotate phosphoribosyltransferase: CKJ54_22355.
6) Orotidine 5'-phosphate => UMP. Orotidine 5'-phosphate <=> UMP + CO2 (R00965, EC 4.1.1.23). Catalysed by orotidine-5'-phosphate decarboxylase: pyrF (CKJ54_15050).

Thiamine biosynthesis, prokaryotes, AIR (+ DXP/glycine) => TMP/TPP (module M00895, partly present)
1) Sulfur-carrier protein => Adenylyl-[sulfur-carrier protein]. Reaction R07459. No gene is listed for this step.
2) Adenylyl-[sulfur-carrier protein] => Thiocarboxy-[sulfur-carrier protein]. Reaction R07461. No gene is listed for this step.
3) New starting compound: Glycine => Iminoglycine. Glycine + Oxygen <=> Iminoglycine + Hydrogen peroxide (R07463, EC 1.4.3.19). Catalysed by glycine oxidase: thiO (CKJ54_22170).
4) 1-Deoxy-D-xylulose 5-phosphate + Iminoglycine + Thiocarboxy-[sulfur-carrier protein] => 2-[(2R,5Z)-2-Carboxy-4-methylthiazol-5(2H)-ylidene]ethyl phosphate. 1-Deoxy-D-xylulose 5-phosphate + Iminoglycine + Thiocarboxy-[sulfur-carrier protein] <=> 2-[(2R,5Z)-2-Carboxy-4-methylthiazol-5(2H)-ylidene]ethyl phosphate + Sulfur-carrier protein + 2 H2O (R10247, EC 2.8.1.10). Catalysed by thiazole synthase: thiG (CKJ54_22160).
5) 2-[(2R,5Z)-2-Carboxy-4-methylthiazol-5(2H)-ylidene]ethyl phosphate => 2-(2-Carboxy-4-methylthiazol-5-yl)ethyl phosphate. Reaction R09977. No gene is listed for this step.
6) New starting compound: Aminoimidazole ribotide => 4-Amino-2-methyl-5-(phosphooxymethyl)pyrimidine. Aminoimidazole ribotide + S-Adenosyl-L-methionine <=> 4-Amino-2-methyl-5-(phosphooxymethyl)pyrimidine + 5'-Deoxyadenosine + L-Methionine + Formate + CO (R03472, EC 4.1.99.17). Catalysed by phosphomethylpyrimidine synthase: CKJ54_22050.
7) 4-Amino-2-methyl-5-(phosphooxymethyl)pyrimidine => 4-Amino-5-hydroxymethyl-2-methylpyrimidine diphosphate. ATP + 4-Amino-2-methyl-5-(phosphooxymethyl)pyrimidine <=> ADP + 4-Amino-5-hydroxymethyl-2-methylpyrimidine diphosphate (R04509, EC 2.7.4.7). Catalysed by hydroxymethylpyrimidine/phosphomethylpyrimidine kinase: thiD (CKJ54_22060).
8) 4-Amino-5-hydroxymethyl-2-methylpyrimidine diphosphate + 2-(2-Carboxy-4-methylthiazol-5-yl)ethyl phosphate => Thiamin monophosphate. 4-Amino-5-hydroxymethyl-2-methylpyrimidine diphosphate + 2-(2-Carboxy-4-methylthiazol-5-yl)ethyl phosphate <=> Thiamin monophosphate + Diphosphate + CO2 (R10712, EC 2.5.1.3). Catalysed by thiamine-phosphate pyrophosphorylase: CKJ54_22175.
9) Thiamin monophosphate => Thiamin diphosphate. ATP + Thiamin monophosphate <=> ADP + Thiamin diphosphate (R00617, EC 2.7.4.16). Catalysed by thiamine-monophosphate kinase: CKJ54_17275.

Molybdenum cofactor biosynthesis, GTP => molybdenum cofactor (module M00880, partly present)
1) GTP => (8S)-3',8-Cyclo-7,8-dihydroguanosine 5'-triphosphate. GTP + S-Adenosyl-L-methionine + Reduced acceptor <=> (8S)-3',8-Cyclo-7,8-dihydroguanosine 5'-triphosphate + 5'-Deoxyadenosine + L-Methionine + Acceptor (R09394, EC 4.1.99.22). Catalysed by GTP 3',8-cyclase: CKJ54_04310.
2) (8S)-3',8-Cyclo-7,8-dihydroguanosine 5'-triphosphate => Precursor Z. (8S)-3',8-Cyclo-7,8-dihydroguanosine 5'-triphosphate + H2O <=> Precursor Z + Diphosphate (R11372, EC 4.6.1.17). Catalysed by cyclic pyranopterin monophosphate synthase: moaC (CKJ54_04285).
3) Precursor Z => Molybdopterin. Precursor Z + 2 Thiocarboxy-[sulfur-carrier protein] <=> Molybdopterin + 2 Sulfur-carrier protein (R09395, EC 2.8.1.12). Catalysed by molybdopterin synthase catalytic subunit: CKJ54_04295.
4) Molybdopterin => Adenylated molybdopterin. Reaction R09726. No gene is listed for this step.
5) Adenylated molybdopterin => Molybdoenzyme molybdenum cofactor. Adenylated molybdopterin + Molybdate <=> Molybdoenzyme molybdenum cofactor + AMP + H2O (R09735, EC 2.10.1.1). Catalysed by molybdopterin molybdotransferase: CKJ54_04835, CKJ54_21920.

C1-unit interconversion, prokaryotes (module M00140, partly present)
1) Tetrahydrofolate => 5,10-Methylenetetrahydrofolate. 5,10-Methylenetetrahydrofolate + Glycine + H2O <=> Tetrahydrofolate + L-Serine (R00945, EC 2.1.2.1). Catalysed by glycine hydroxymethyltransferase: CKJ54_05450.
2) 5,10-Methylenetetrahydrofolate <=> 5,10-Methenyltetrahydrofolate. 5,10-Methylenetetrahydrofolate + NADP+ <=> 5,10-Methenyltetrahydrofolate + NADPH (R01220, EC 1.5.1.5). Catalysed by methylenetetrahydrofolate dehydrogenase (NADP+) / methenyltetrahydrofolate cyclohydrolase: CKJ54_20010.
3) 5,10-Methenyltetrahydrofolate <=> 10-Formyltetrahydrofolate. 5,10-Methenyltetrahydrofolate + H2O <=> 10-Formyltetrahydrofolate + H+ (R01655, EC 3.5.4.9). Catalysed by methylenetetrahydrofolate dehydrogenase (NADP+) / methenyltetrahydrofolate cyclohydrolase: CKJ54_20010.
4) 10-Formyltetrahydrofolate => Tetrahydrofolate. Reaction R00943. No gene is listed for this step.

Further reactions
* Cobalt-sirohydrochlorin => Cobalt-factor III. Cobalt-sirohydrochlorin + S-Adenosyl-L-methionine <=> Cobalt-factor III + S-Adenosyl-L-homocysteine (R05808, EC 2.1.1.151). Catalysed by precorrin-2 C20-methyltransferase / precorrin-3B C17-methyltransferase: CKJ54_10995.
* Cobalt-precorrin 4 => Cobalt-precorrin 5A. Cobalt-precorrin 4 + S-Adenosyl-L-methionine <=> Cobalt-precorrin 5A + S-Adenosyl-L-homocysteine (R05810, EC 2.1.1.271). Catalysed by precorrin-4/cobalt-precorrin-4 C11-methyltransferase: cobM.
* Cobalt-precorrin 6 => Cobalt-dihydro-precorrin 6. Cobalt-precorrin 6 + NADH + H+ <=> Cobalt-dihydro-precorrin 6 + NAD+ (R05812, EC 1.3.1.106). Catalysed by precorrin-6A/cobalt-precorrin-6A reductase: CKJ54_10980.
* Cobalt-dihydro-precorrin 6 => Cobalt-precorrin 7. Cobalt-dihydro-precorrin 6 + S-Adenosyl-L-methionine <=> Cobalt-precorrin 7 + S-Adenosyl-L-homocysteine + CO2 (R07774, EC 2.1.1.196). Catalysed by precorrin-6B C5,15-methyltransferase / cobalt-precorrin-6B C5,C15-methyltransferase: CKJ54_10970.
* Cobalt-precorrin 7 => Cobalt-precorrin 8. Cobalt-precorrin 7 + S-Adenosyl-L-methionine <=> Cobalt-precorrin 8 + S-Adenosyl-L-homocysteine (R07775, EC 2.1.1.289). Catalysed by precorrin-6B C5,15-methyltransferase / cobalt-precorrin-6B C5,C15-methyltransferase: CKJ54_10970.
* Cobalt-precorrin 8 <=> Cobyrinate (R05814, EC 5.4.99.60). Catalysed by precorrin-8X/cobalt-precorrin-8 methylmutase: CKJ54_11000.
* Cobyrinate => Cob(II)yrinate a,c diamide. Cobyrinate + 2 L-Glutamine + 2 ATP + 2 H2O <=> Cob(II)yrinate a,c diamide + 2 L-Glutamate + 2 ADP + 2 Orthophosphate (R05815, EC 6.3.5.11). Catalysed by cobyrinic acid a,c-diamide synthase: CKJ54_16605.
* 3-Ketoglutaryl-[acp] methyl ester => 3-Hydroxyglutaryl-[acp] methyl ester. 3-Ketoglutaryl-[acp] methyl ester + NADPH + H+ <=> 3-Hydroxyglutaryl-[acp] methyl ester + NADP+ (R10116, EC 1.1.1.100). Catalysed by 3-oxoacyl-[acyl-carrier protein] reductase: CKJ54_02490, CKJ54_03775, CKJ54_06915, CKJ54_06990, CKJ54_08110, CKJ54_08270, CKJ54_08275, CKJ54_09310, CKJ54_11040, CKJ54_13015, CKJ54_19130, CKJ54_19295, CKJ54_22995, CKJ54_24255, CKJ54_24320.
* 3-Ketopimeloyl-[acp] methyl ester => 3-Hydroxypimeloyl-[acp] methyl ester. 3-Ketopimeloyl-[acp] methyl ester + NADPH + H+ <=> 3-Hydroxypimeloyl-[acp] methyl ester + NADP+ (R10120, EC 1.1.1.100). Catalysed by 3-oxoacyl-[acyl-carrier protein] reductase: CKJ54_02490, CKJ54_03775, CKJ54_06915, CKJ54_06990, CKJ54_08110, CKJ54_08270, CKJ54_08275, CKJ54_09310, CKJ54_11040, CKJ54_13015, CKJ54_19130, CKJ54_19295, CKJ54_22995, CKJ54_24255, CKJ54_24320.
* 2-Methoxy-6-all-trans-polyprenyl-1,4-benzoquinol => 5-Methoxy-2-methyl-3-(all-trans-polyprenyl)benzene-1,4-diol. S-Adenosyl-L-methionine + 2-Methoxy-6-all-trans-polyprenyl-1,4-benzoquinol <=> S-Adenosyl-L-homocysteine + 5-Methoxy-2-methyl-3-(all-trans-polyprenyl)benzene-1,4-diol (R09737, EC 2.1.1.201). Catalysed by demethylmenaquinone methyltransferase / 2-methoxy-6-polyprenyl-1,4-benzoquinol methylase: CKJ54_21285.
* D-Fructose 6-phosphate => D-Mannose 6-phosphate. D-Mannose 6-phosphate <=> D-Fructose 6-phosphate (R00772, EC 5.3.1.8). Catalysed by mannose-6-phosphate isomerase: manA (CKJ54_19440).
* D-Mannose 1-phosphate => GDP-mannose. GTP + D-Mannose 1-phosphate <=> Diphosphate + GDP-mannose (R00885, EC 2.7.7.13). Catalysed by mannose-1-phosphate guanylyltransferase: CKJ54_19495.
* D-Glucose 1-phosphate => UDP-glucose. UTP + D-Glucose 1-phosphate <=> Diphosphate + UDP-glucose (R00289, EC 2.7.7.9). Catalysed by UTP--glucose-1-phosphate uridylyltransferase: CKJ54_04830.
* UDP-glucose => UDP-glucuronate. UDP-glucose + H2O + 2 NAD+ <=> UDP-glucuronate + 2 NADH + 2 H+ (R00286, EC 1.1.1.22). Catalysed by UDPglucose 6-dehydrogenase: CKJ54_14240, CKJ54_22490.
* 2-Oxo-3-hydroxy-4-phosphobutanoate <=> O-Phospho-4-hydroxy-L-threonine. O-Phospho-4-hydroxy-L-threonine + 2-Oxoglutarate <=> 2-Oxo-3-hydroxy-4-phosphobutanoate + L-Glutamate (R05085, EC 2.6.1.52). Catalysed by phosphoserine aminotransferase: CKJ54_04380.
* Pyridoxine phosphate => Pyridoxal phosphate. Pyridoxine phosphate + Oxygen <=> Hydrogen peroxide + Pyridoxal phosphate (R00278, EC 1.4.3.5). Catalysed by pyridoxamine 5'-phosphate oxidase: pdxH (CKJ54_04405).
* (2S)-2-Phospholactate => (2S)-Lactyl-2-diphospho-5'-guanosine. (2S)-2-Phospholactate + GTP <=> (2S)-Lactyl-2-diphospho-5'-guanosine + Diphosphate (R09397, EC 2.7.7.68). Catalysed by 2-phospho-L-lactate/phosphoenolpyruvate guanylyltransferase: cofC (CKJ54_17295).
* (2S)-Lactyl-2-diphospho-5'-guanosine + 7,8-Didemethyl-8-hydroxy-5-deazariboflavin => Coenzyme F420-0. 7,8-Didemethyl-8-hydroxy-5-deazariboflavin + (2S)-Lactyl-2-diphospho-5'-guanosine <=> Coenzyme F420-0 + GMP (R09398, EC 2.7.8.28). Catalysed by LPPG:FO 2-phospho-L-lactate transferase: CKJ54_19475.
* 3-Aminopropanal => beta-Alanine. 3-Aminopropanal + NAD+ + H2O <=> beta-Alanine + NADH + H+ (R00904, EC 1.2.1.3). Catalysed by aldehyde dehydrogenase (NAD+): CKJ54_02960, CKJ54_04045, CKJ54_05745, CKJ54_06070, CKJ54_07260, CKJ54_08065, CKJ54_08205, CKJ54_09020, CKJ54_09500, CKJ54_23180, CKJ54_23705, CKJ54_24015.
* 8-Amino-7-(carboxyamino)nonanoate => Dethiobiotin. 8-Amino-7-(carboxyamino)nonanoate + ATP <=> Dethiobiotin + ADP + Orthophosphate (R12934, EC 6.3.3.3). Catalysed by dethiobiotin synthetase: CKJ54_13965.
* L-Glutamate => gamma-L-Glutamyl-L-cysteine. ATP + L-Glutamate + L-Cysteine <=> ADP + Orthophosphate + gamma-L-Glutamyl-L-cysteine (R00894, EC 6.3.2.2). Catalysed by glutamate---cysteine ligase: egtA (CKJ54_01700).
* D-Ribose 5-phosphate + D-Glyceraldehyde 3-phosphate + L-Glutamine => Pyridoxal phosphate. D-Ribose 5-phosphate + D-Glyceraldehyde 3-phosphate + L-Glutamine <=> Pyridoxal phosphate + L-Glutamate + 3 H2O + Orthophosphate (R10089, EC 4.3.3.6). Catalysed by pyridoxal 5'-phosphate synthase pdxS subunit: CKJ54_15485; pyridoxal 5'-phosphate synthase pdxT subunit: CKJ54_15475.
* Chorismate => 4-Amino-4-deoxychorismate. Chorismate + L-Glutamine <=> 4-Amino-4-deoxychorismate + L-Glutamate (R01716, EC 2.6.1.85). Catalysed by para-aminobenzoate synthetase component II: CKJ54_00075; para-aminobenzoate synthetase component I: pabB (CKJ54_04955).
* 4-Amino-4-deoxychorismate => 4-Aminobenzoate. 4-Amino-4-deoxychorismate <=> 4-Aminobenzoate + Pyruvate (R05553, EC 4.1.3.38). Catalysed by 4-amino-4-deoxychorismate lyase: CKJ54_03220.
* 2,3-Dimethyl-5-phytylquinol <=> gamma-Tocopherol (R07502, EC 5.5.1.24). Catalysed by tocopherol cyclase: CKJ54_17760.
* 2-Methyl-6-phytylquinol <=> delta-Tocopherol (R07503, EC 5.5.1.24). Catalysed by tocopherol cyclase: CKJ54_17760.
* Phylloquinone => Phylloquinol. Phylloquinone + NADH + H+ <=> Phylloquinol + NAD+ (R03816, EC 1.6.5.2). Catalysed by NAD(P)H dehydrogenase (quinone): CKJ54_17380; NAD(P)H dehydrogenase (quinone): CKJ54_23590.
* Heme => Heme O. Heme + H2O + trans,trans-Farnesyl diphosphate <=> Heme O + Diphosphate (R07411, EC 2.5.1.141). Catalysed by heme o synthase: CKJ54_14790.
* Heme O => Heme A. Heme O + H2O + 2 Acceptor <=> Heme A + 2 Reduced acceptor (R07412, EC 1.17.99.9). Catalysed by heme a synthase: CKJ54_14775.
* GTP => 7,8-Dihydroneopterin 3'-triphosphate. GTP + H2O <=> 7,8-Dihydroneopterin 3'-triphosphate + Formate (R00424, EC 3.5.4.16). Catalysed by GTP cyclohydrolase IA: folE (CKJ54_02200).
* 4-Methyl-5-(2-phosphooxyethyl)thiazole + 4-Amino-5-hydroxymethyl-2-methylpyrimidine diphosphate => Thiamin monophosphate. 4-Amino-5-hydroxymethyl-2-methylpyrimidine diphosphate + 4-Methyl-5-(2-phosphooxyethyl)thiazole <=> Diphosphate + Thiamin monophosphate (R03223, EC 2.5.1.3). Catalysed by thiamine-phosphate pyrophosphorylase: CKJ54_22175.
* Menaquinone => Menaquinol. Menaquinone + H+ + NADH <=> Menaquinol + NAD+ (R02964, EC 1.6.5.2). Catalysed by NAD(P)H dehydrogenase (quinone): CKJ54_17380; NAD(P)H dehydrogenase (quinone): CKJ54_23590.
* NAD+ => NADP+. ATP + NAD+ <=> ADP + NADP+ (R00104, EC 2.7.1.23). Catalysed by NAD+ kinase: CKJ54_13350.
* Dihydrofolate <=> Folate. Dihydrofolate + NAD+ <=> Folate + NADH + H+ (R02235, EC 1.5.1.3). Catalysed by dihydrofolate reductase: CKJ54_16285.
* Folate => Tetrahydrofolate. Tetrahydrofolate + 2 NAD+ <=> Folate + 2 NADH + 2 H+ (R00937, EC 1.5.1.3). Catalysed by dihydrofolate reductase: CKJ54_16285.
* Tetrahydrofolate <=> THF-L-glutamate. ATP + Tetrahydrofolate + L-Glutamate <=> ADP + Orthophosphate + THF-L-glutamate (R00942, EC 6.3.2.17). Catalysed by dihydrofolate synthase / folylpolyglutamate synthase: CKJ54_07665.
* Folate => Tetrahydrofolate. Tetrahydrofolate + 2 NADP+ <=> Folate + 2 NADPH + 2 H+ (R00940, EC 1.5.1.3). Catalysed by dihydrofolate reductase: CKJ54_16285.
* Dihydrofolate <=> Folate. Dihydrofolate + NADP+ <=> Folate + NADPH + H+ (R02236, EC 1.5.1.3). Catalysed by dihydrofolate reductase: CKJ54_16285.
* UDP-glucuronate <=> UDP-D-galacturonate (R01385, EC 5.1.3.6). Catalysed by UDP-glucuronate 4-epimerase: CKJ54_03930, CKJ54_11745.
* 4-Amino-5-hydroxymethyl-2-methylpyrimidine => 4-Amino-2-methyl-5-(phosphooxymethyl)pyrimidine. ATP + 4-Amino-5-hydroxymethyl-2-methylpyrimidine <=> ADP + 4-Amino-2-methyl-5-(phosphooxymethyl)pyrimidine (R03471, EC 2.7.1.49). Catalysed by hydroxymethylpyrimidine/phosphomethylpyrimidine kinase: thiD.
* Enzyme N6-(dihydrolipoyl)lysine <=> Enzyme N6-(lipoyl)lysine. Enzyme N6-(dihydrolipoyl)lysine + NAD+ <=> Enzyme N6-(lipoyl)lysine + NADH + H+ (R07618, EC 1.8.1.4). Catalysed by dihydrolipoyl dehydrogenase: lpdA (CKJ54_21785).
* L-Methionine => S-Adenosyl-L-methionine. Orthophosphate + Diphosphate + S-Adenosyl-L-methionine <=> ATP + L-Methionine + H2O (R00177, EC 2.5.1.6). Catalysed by S-adenosylmethionine synthetase: CKJ54_15020.
* Nicotinamide => Nicotinate. Nicotinamide + H2O <=> Nicotinate + Ammonia (R01268, EC 3.5.1.19). Catalysed by nicotinamidase/pyrazinamidase: CKJ54_11225.
* Nicotinate => Nicotinate D-ribonucleotide. Nicotinate D-ribonucleotide + Diphosphate + ADP + Orthophosphate <=> Nicotinate + 5-Phospho-alpha-D-ribose 1-diphosphate + ATP + H2O + H+ (R01724, EC 6.3.4.21). Catalysed by nicotinate phosphoribosyltransferase: CKJ54_06820.
* Cob(I)alamin => Cobamide coenzyme. ATP + Cob(I)alamin <=> Triphosphate + Cobamide coenzyme (R01492, EC 2.5.1.17). Catalysed by cob(I)alamin adenosyltransferase: CKJ54_06700; cob(I)alamin adenosyltransferase: cobO.
* L-Cysteine => [Enzyme]-S-sulfanylcysteine. [Enzyme]-cysteine + L-Cysteine <=> [Enzyme]-S-sulfanylcysteine + L-Alanine (R07460, EC 2.8.1.7). Catalysed by cysteine desulfurase: CKJ54_17530.
* Reduced FMN => Dimethylbenzimidazole. Reduced FMN + Oxygen <=> Dimethylbenzimidazole + D-Erythrose 4-phosphate + H2O (R09083, EC 1.13.11.79). Catalysed by 5,6-dimethylbenzimidazole synthase: bluB (CKJ54_22675).
* 7,8-Dihydrobiopterin => Tetrahydrobiopterin. Tetrahydrobiopterin + NADP+ <=> 7,8-Dihydrobiopterin + NADPH + H+ (R11765, EC 1.5.1.3). Catalysed by dihydrofolate reductase: CKJ54_16285.
* THF-polyglutamate <=> THF-polyglutamate. ATP + THF-polyglutamate(n) + L-Glutamate <=> ADP + Orthophosphate + THF-polyglutamate(n+1) (R04241, EC 6.3.2.17). Catalysed by dihydrofolate synthase / folylpolyglutamate synthase: CKJ54_07665.

Modules complete in this genome
* Adenine ribonucleotide biosynthesis, IMP => ADP,ATP (M00049)
* Pyrimidine ribonucleotide biosynthesis, UMP => UDP/UTP,CDP/CTP (M00052)
* NAD biosynthesis, aspartate => quinolinate => NAD (M00115)
* Pantothenate biosynthesis, valine/L-aspartate => pantothenate (M00119)
* Coenzyme A biosynthesis, pantothenate => CoA (M00120)
* Cobalamin biosynthesis, cobyrinate a,c-diamide => cobalamin (M00122)
* Biotin biosynthesis, pimeloyl-ACP/CoA => biotin (M00123)
* Lipoic acid biosynthesis, plants and bacteria, octanoyl-ACP => dihydrolipoyl-E2/H (M00881)
* Heme biosynthesis, bacteria, glutamyl-tRNA => coproporphyrin III => heme (M00926)
* Pyridoxal phosphate biosynthesis, R5P + glyceraldehyde-3P + glutamine => pyridoxal-P (M00916)
